Path2Models BMID000000142322: C5-Branched dibasic acid metabolism
Organism: Propionibacterium avidum 44067
5 reactions and 7 genes.
The model assigns no subsystems; reactions are grouped by the KEGG pathway of their KEGG reaction, so a group may be only a fragment of its pathway. Arrows are two-way because the pipeline did not curate directions.

- H2O + citraconate(2-) ⇌ D-erythro-3-methylmalate(2-) in the intracellular. R03898 (EC 4.2.1.35), encoded by leuC or leuD.
- NADH(2-) + CO(2) + 2-oxobutanoate ⇌ D-erythro-3-methylmalate(2-) + NAD(+) in the intracellular. (2R,3S)-3-methylmalate:NAD+ oxidoreductase (EC 1.1.1.85, 1.1.1.n5), encoded by PALO_RS04255.
- H2O + citraconate(2-) ⇌ D-citramalate(2-) in the intracellular. (R)-2-Methylmalate hydro-lyase (EC 4.2.1.35), encoded by leuC or leuD.
- H(+) + 2 pyruvate ⇌ CO(2) + 2-acetyllactate in the intracellular. pyruvate:pyruvate acetaldehydetransferase (decarboxylating) (EC 2.2.1.6, 4.1.3.18), encoded by PALO_RS04235 or ilvN.
- CoA + itaconate(2-) + ATP ⇌ itaconyl-CoA(5-) + ADP + phosphate in the intracellular. Itaconate:CoA ligase (ADP-forming) (EC 6.2.1.5), encoded by sucC or sucD.